Metabolic pathways - Brevundimonas goettingensis (part 7 of 8)
KEGG pathway bgoe01100
Organism: Brevundimonas goettingensis (Prokaryotes > Bacteria > Alphaproteobacteria > Brevundimonas)
Projected from a reference pathway through KEGG orthologs, so not all of it need apply to this organism.

[Further reactions]
- D-Fructose 1-phosphate <=> Glycerone phosphate. D-Fructose 1-phosphate <=> Glycerone phosphate + D-Glyceraldehyde (R02568, EC 4.1.2.13). Catalysed by fructose-bisphosphate aldolase, class II: IFJ75_01350.
- D-Mannose <=> D-Mannose 6-phosphate. Protein N(pi)-phospho-L-histidine + D-Mannose <=> Protein histidine + D-Mannose 6-phosphate (R02630, EC 2.7.1.191). Catalysed by mannose PTS system EIIA component: IFJ75_17965.
- alpha-D-Glucose <=> beta-D-Glucose (R01602, EC 5.1.3.3). Catalysed by aldose 1-epimerase: IFJ75_18460.
- beta-D-Glucose <=> beta-D-Glucose 6-phosphate. ATP + beta-D-Glucose <=> ADP + beta-D-Glucose 6-phosphate (R01600, EC 2.7.1.2). Catalysed by glucokinase: glk.
- alpha-D-Glucose <=> Dextrin. Dextrin + H2O <=> D-Glucose + Dextrin (R01791, EC 3.2.1.3). Catalysed by glucoamylase: IFJ75_05040.
- CTP <=> CMP. CTP + H2O <=> CMP + Diphosphate (R00515, EC 3.6.1.9, 3.6.1.-). Catalysed by nucleoside triphosphate diphosphatase: mazG; nucleoside triphosphate pyrophosphatase: maf (IFJ75_10785), IFJ75_17135.
- CMP <=> Cytidine. CMP + H2O <=> Cytidine + Orthophosphate (R00511, EC 3.1.3.5). Catalysed by 5'/3'-nucleotidase: surE.
- CMP <=> Cytidine. ATP + Cytidine <=> ADP + CMP (R00513, EC 2.7.1.48). Catalysed by uridine kinase: udk (IFJ75_01735).
- CMP <=> Cytidine. UTP + Cytidine <=> UDP + CMP (R00516). Catalysed by uridine kinase: udk.
- CMP <=> Cytidine. GTP + Cytidine <=> GDP + CMP (R00517, EC 2.7.1.48). Catalysed by uridine kinase: udk.
- CMP <=> Cytidine. dATP + Cytidine <=> dADP + CMP (R01548). Catalysed by uridine kinase: udk.
- CMP <=> Cytidine. dGTP + Cytidine <=> dGDP + CMP (R02091). Catalysed by uridine kinase: udk.
- CMP <=> Cytidine. dCTP + Cytidine <=> dCDP + CMP (R02371). Catalysed by uridine kinase: udk.
- CMP <=> Cytidine. dUTP + Cytidine <=> dUDP + CMP (R02372). Catalysed by uridine kinase: udk.
- CDP <=> CMP. ATP + CMP <=> ADP + CDP (R00512, EC 2.7.4.25). Catalysed by CMP/dCMP kinase: IFJ75_18140.
- dCTP <=> dUTP. dCTP + H2O <=> dUTP + Ammonia (R02325, EC 3.5.4.13). Catalysed by dCTP deaminase: IFJ75_14745.
- dUDP <=> dUMP. ATP + dUMP <=> ADP + dUDP (R02098, EC 2.7.4.9). Catalysed by dTMP kinase: IFJ75_18000.
- D-Lysine <=> 6-Amino-2-oxohexanoate. D-Lysine + 2-Oxo acid <=> 6-Amino-2-oxohexanoate + D-Amino acid (R02851, EC 2.6.1.21). Catalysed by D-alanine transaminase: IFJ75_07735.
- L-Serine <=> L-Cysteine. L-Serine + Hydrogen sulfide <=> L-Cysteine + H2O (R00891, EC 4.2.1.22). Catalysed by cystathionine beta-synthase: IFJ75_09335.
- L-Serine <=> 5,10-Methylenetetrahydromethanopterin. L-Serine + 5,6,7,8-Tetrahydromethanopterin <=> 5,10-Methylenetetrahydromethanopterin + Glycine + H2O (R09099, EC 2.1.2.1). Catalysed by glycine hydroxymethyltransferase: IFJ75_08760.
- N-Acetyl-D-glucosamine <=> N-Acetyl-alpha-D-glucosamine 1-phosphate. N-Acetyl-D-glucosamine + ATP <=> N-Acetyl-alpha-D-glucosamine 1-phosphate + ADP (R08968, EC 2.7.1.162, 2.7.1.-). Catalysed by N-acetylmuramate 1-kinase: IFJ75_19150.
- Chitobiose <=> N-Acetyl-D-glucosamine. Chitobiose + H2O <=> 2 N-Acetyl-D-glucosamine (R00022, EC 3.2.1.52). Catalysed by beta-N-acetylhexosaminidase: nagZ (IFJ75_05490).
- Uroporphyrinogen I <=> Coproporphyrinogen I. Uroporphyrinogen I <=> Coproporphyrinogen I + 4 CO2 (R04972, EC 4.1.1.37). Catalysed by uroporphyrinogen decarboxylase: IFJ75_17125.
- Heme <=> Heme O. Heme + H2O + trans,trans-Farnesyl diphosphate <=> Heme O + Diphosphate (R07411, EC 2.5.1.141). Catalysed by heme o synthase: IFJ75_18230.
- Heme O <=> Heme A. Heme O + H2O + 2 Acceptor <=> Heme A + 2 Reduced acceptor (R07412, EC 1.17.99.9). Catalysed by heme a synthase: IFJ75_07940.
- L-Proline <=> Hydroxyproline. L-Proline + 2-Oxoglutarate + Oxygen <=> Hydroxyproline + Succinate + CO2 (R01252, EC 1.14.11.2). Catalysed by prolyl 4-hydroxylase: IFJ75_12605.
- Hydroxyproline <=> L-1-Pyrroline-3-hydroxy-5-carboxylate. Hydroxyproline + NAD+ <=> L-1-Pyrroline-3-hydroxy-5-carboxylate + NADH + H+ (R03291, EC 1.5.1.2). Catalysed by pyrroline-5-carboxylate reductase: IFJ75_10580.
- Hydroxyproline <=> L-1-Pyrroline-3-hydroxy-5-carboxylate. Hydroxyproline + NADP+ <=> L-1-Pyrroline-3-hydroxy-5-carboxylate + NADPH + H+ (R03293, EC 1.5.1.2). Catalysed by pyrroline-5-carboxylate reductase: IFJ75_10580.
- alpha-D-Ribose 1-phosphate <=> D-Ribose 5-phosphate (R01057, EC 5.4.2.2). Catalysed by phosphoglucomutase: IFJ75_00520; phosphomannomutase / phosphoglucomutase: IFJ75_14135.
- UMP <=> UTP. UTP + H2O <=> UMP + Diphosphate (R00662, EC 3.6.1.9, 3.6.1.-). Catalysed by nucleoside triphosphate diphosphatase: mazG; nucleoside triphosphate pyrophosphatase: maf, IFJ75_17135.
- UMP <=> Uridine. UMP + H2O <=> Uridine + Orthophosphate (R00963, EC 3.1.3.5). Catalysed by 5'/3'-nucleotidase: surE.
- UMP <=> Uridine. UTP + Uridine <=> UDP + UMP (R00967). Catalysed by uridine kinase: udk.
- UMP <=> Uridine. GTP + Uridine <=> GDP + UMP (R00968, EC 2.7.1.48). Catalysed by uridine kinase: udk.
- UMP <=> Uridine. ITP + Uridine <=> IDP + UMP (R00970). Catalysed by uridine kinase: udk.
- UMP <=> Uridine. dGTP + Uridine <=> dGDP + UMP (R01880). Catalysed by uridine kinase: udk.
- UMP <=> Uridine. dTTP + Uridine <=> dTDP + UMP (R02097). Catalysed by uridine kinase: udk.
- UMP <=> Uridine. dCTP + Uridine <=> dCDP + UMP (R02327). Catalysed by uridine kinase: udk.
- UMP <=> Uridine. dUTP + Uridine <=> dUDP + UMP (R02332). Catalysed by uridine kinase: udk.
- Riboflavin <=> FMN. FMN + H2O <=> Riboflavin + Orthophosphate (R00548, EC 3.1.3.2). Catalysed by acid phosphatase (class A): IFJ75_15260.
- Thiamin diphosphate <=> Thiamin triphosphate. Thiamin diphosphate + ADP <=> Thiamin triphosphate + AMP (R11319, EC 2.7.4.3). Catalysed by adenylate kinase: IFJ75_02065.
- Inositol 1-phosphate <=> myo-Inositol. Inositol 1-phosphate + H2O <=> myo-Inositol + Orthophosphate (R01185, EC 3.1.3.25). Catalysed by myo-inositol-1(or 4)-monophosphatase: IFJ75_09695, IFJ75_10545.
- Triacylated phosphatidyl-myo-inositol dimannoside <=> Triacylated phosphatidyl-myo-inositol trimannoside. GDP-D-mannose + Triacylated phosphatidyl-myo-inositol dimannoside <=> GDP + Triacylated phosphatidyl-myo-inositol trimannoside (R11994, EC 2.4.1.-). Catalysed by alpha-1,6-mannosyltransferase: IFJ75_07680.
- Menaquinone <=> Menaquinol. Menaquinone + H+ + NADH <=> Menaquinol + NAD+ (R02964, EC 1.6.5.2). Catalysed by NAD(P)H dehydrogenase (quinone): wrbA (IFJ75_06675).
- 3,4-Dihydroxybenzoate <=> 4-Carboxy-2-hydroxymuconate semialdehyde. 3,4-Dihydroxybenzoate + Oxygen <=> 4-Carboxy-2-hydroxymuconate semialdehyde (R01632, EC 1.13.11.8). Catalysed by protocatechuate 4,5-dioxygenase, alpha chain: ligA (IFJ75_11180); protocatechuate 4,5-dioxygenase, beta chain: IFJ75_11175.
- 2-Polyprenyl-6-methoxyphenol <=> 2-Polyprenyl-6-methoxy-1,4-benzoquinone. 2-Polyprenyl-6-methoxyphenol + Oxygen <=> 2-Polyprenyl-6-methoxy-1,4-benzoquinone + H2O (R08773, EC 1.14.13.-). Catalysed by 2-octaprenyl-6-methoxyphenol hydroxylase: IFJ75_17070.
- 2-Polyprenyl-6-methoxy-1,4-benzoquinone <=> 2-Polyprenyl-3-methyl-6-methoxy-1,4-benzoquinone. 2-Polyprenyl-6-methoxy-1,4-benzoquinone + S-Adenosyl-L-methionine <=> 2-Polyprenyl-3-methyl-6-methoxy-1,4-benzoquinone + S-Adenosyl-L-homocysteine (R08774). Catalysed by demethylmenaquinone methyltransferase / 2-methoxy-6-polyprenyl-1,4-benzoquinol methylase: IFJ75_14530.
- 2-Polyprenyl-3-methyl-6-methoxy-1,4-benzoquinone <=> 2-Polyprenyl-3-methyl-5-hydroxy-6-methoxy-1,4-benzoquinone. 2-Polyprenyl-3-methyl-6-methoxy-1,4-benzoquinone + Reduced acceptor + Oxygen <=> 2-Polyprenyl-3-methyl-5-hydroxy-6-methoxy-1,4-benzoquinone + Acceptor + H2O (R08775, EC 1.14.13.-). Catalysed by 3-demethoxyubiquinol 3-hydroxylase: IFJ75_15065.
- Links Ubiquinol and Ubiquinone. 2 Ubiquinol + Oxygen + 4 H+ <=> 2 Ubiquinone + 2 H2O + 4 H+ (R11325, EC 7.1.1.7). Catalysed by cytochrome bd ubiquinol oxidase subunit I: IFJ75_04635; cytochrome bd ubiquinol oxidase subunit II: cydB (IFJ75_04640).
- Links Ubiquinol and Ubiquinone. 2 Ubiquinol + Oxygen + 8 H+ <=> 2 Ubiquinone + 2 H2O + 8 H+ (R11335, EC 7.1.1.3). Catalysed by cytochrome o ubiquinol oxidase subunit II: cyoA (IFJ75_10300); cytochrome o ubiquinol oxidase subunit I: cyoB (IFJ75_10305).
- meso-2,6-Diaminoheptanedioate <=> UDP-N-acetylmuramoyl-L-alanyl-gamma-D-glutamyl-meso-2,6-diaminopimelate. ATP + UDP-N-acetylmuramoyl-L-alanyl-D-glutamate + meso-2,6-Diaminoheptanedioate <=> ADP + Orthophosphate + UDP-N-acetylmuramoyl-L-alanyl-gamma-D-glutamyl-meso-2,6-diaminopimelate (R02788, EC 6.3.2.13). Catalysed by UDP-N-acetylmuramoyl-L-alanyl-D-glutamate--2,6-diaminopimelate ligase: IFJ75_12240.
- UDP-N-acetylmuramoyl-L-alanyl-gamma-D-glutamyl-meso-2,6-diaminopimelate <=> UDP-N-acetylmuramoyl-L-alanyl-D-glutamyl-6-carboxy-L-lysyl-D-alanyl-D-alanine. ATP + UDP-N-acetylmuramoyl-L-alanyl-gamma-D-glutamyl-meso-2,6-diaminopimelate + D-Alanyl-D-alanine <=> ADP + Orthophosphate + UDP-N-acetylmuramoyl-L-alanyl-D-glutamyl-6-carboxy-L-lysyl-D-alanyl-D-alanine (R04617, EC 6.3.2.10). Catalysed by UDP-N-acetylmuramoyl-tripeptide--D-alanyl-D-alanine ligase: murF (IFJ75_12235).
- UDP-N-acetylmuramoyl-L-alanyl-D-glutamyl-6-carboxy-L-lysyl-D-alanyl-D-alanine <=> Undecaprenyl-diphospho-N-acetylmuramoyl-L-alanyl-D-glutamyl-meso-2,6-diaminopimeloyl-D-alanyl-D-alanine. UDP-N-acetylmuramoyl-L-alanyl-D-glutamyl-6-carboxy-L-lysyl-D-alanyl-D-alanine + di-trans,poly-cis-Undecaprenyl phosphate <=> UMP + Undecaprenyl-diphospho-N-acetylmuramoyl-L-alanyl-D-glutamyl-meso-2,6-diaminopimeloyl-D-alanyl-D-alanine (R05630, EC 2.7.8.13). Catalysed by phospho-N-acetylmuramoyl-pentapeptide-transferase: IFJ75_12230.
- Undecaprenyl-diphospho-N-acetylmuramoyl-L-alanyl-D-glutamyl-meso-2,6-diaminopimeloyl-D-alanyl-D-alanine <=> Undecaprenyl-diphospho-N-acetylmuramoyl-(N-acetylglucosamine)-L-alanyl-D-glutamyl-meso-2,6-diaminopimeloyl-D-alanyl-D-alanine. Undecaprenyl-diphospho-N-acetylmuramoyl-L-alanyl-D-glutamyl-meso-2,6-diaminopimeloyl-D-alanyl-D-alanine + UDP-N-acetyl-alpha-D-glucosamine <=> Undecaprenyl-diphospho-N-acetylmuramoyl-(N-acetylglucosamine)-L-alanyl-D-glutamyl-meso-2,6-diaminopimeloyl-D-alanyl-D-alanine + UDP (R05032, EC 2.4.1.227). Catalysed by UDP-N-acetylglucosamine--N-acetylmuramyl-(pentapeptide) pyrophosphoryl-undecaprenol N-acetylglucosamine transferase: murG (IFJ75_12215).
- UDP-glucose <=> D-Glucose 1-phosphate. UDP-glucose + H2O <=> UMP + D-Glucose 1-phosphate (R00287, EC 3.6.1.9). Catalysed by nucleoside triphosphate diphosphatase: mazG.
- Sucrose <=> D-Glucose + D-Fructose. Sucrose + H2O <=> D-Fructose + D-Glucose (R00801, EC 3.2.1.20). Catalysed by alpha-glucosidase: IFJ75_05055, IFJ75_05065.
- alpha,alpha'-Trehalose 6-phosphate <=> alpha,alpha-Trehalose. alpha,alpha'-Trehalose 6-phosphate + H2O <=> alpha,alpha-Trehalose + Orthophosphate (R02778, EC 3.1.3.12). Catalysed by trehalose 6-phosphate phosphatase: otsB (IFJ75_15495).
- Cellobiose <=> D-Glucose. Cellobiose + H2O <=> 2 D-Glucose (R00306, EC 3.2.1.21). Catalysed by beta-glucosidase: IFJ75_05090, IFJ75_05105, bglX, IFJ75_12700; beta-glucosidase: IFJ75_06465, IFJ75_10065.
- Cellodextrin <=> Cellobiose. Cellodextrin + (n-2) H2O <=> (n-2) D-Glucose + Cellobiose (R02887, EC 3.2.1.21). Catalysed by beta-glucosidase: IFJ75_05090, IFJ75_05105, bglX, IFJ75_12700; beta-glucosidase: IFJ75_06465, IFJ75_10065.
- beta-D-Glucoside <=> D-Glucose. beta-D-Glucoside + H2O <=> D-Glucose + ROH (R03527, EC 3.2.1.21). Catalysed by beta-glucosidase: IFJ75_05090, IFJ75_05105, bglX, IFJ75_12700; beta-glucosidase: IFJ75_06465, IFJ75_10065.
- 5-Dehydro-4-deoxy-D-glucarate <=> 2,5-Dioxopentanoate. 5-Dehydro-4-deoxy-D-glucarate <=> 2,5-Dioxopentanoate + H2O + CO2 (R02279, EC 4.2.1.41). Catalysed by 5-dehydro-4-deoxyglucarate dehydratase: kdgD (IFJ75_05250).
- 2,5-Dioxopentanoate <=> 2-Oxoglutarate. 2,5-Dioxopentanoate + NAD+ + H2O <=> 2-Oxoglutarate + NADH + H+ (R11768, EC 1.2.1.-). Catalysed by alpha-ketoglutaric semialdehyde dehydrogenase: IFJ75_05245, IFJ75_18465.
- L-Arabinonate <=> 2-Dehydro-3-deoxy-L-arabinonate. L-Arabinonate <=> 2-Dehydro-3-deoxy-L-arabinonate + H2O (R02522, EC 4.2.1.25). Catalysed by L-arabonate dehydrase: IFJ75_03185.
- O-Succinyl-L-homoserine <=> 2-Oxobutanoate. O-Succinyl-L-homoserine + H2O <=> 2-Oxobutanoate + Succinate + Ammonia (R00999, EC 2.5.1.48). Catalysed by cystathionine gamma-synthase: metB.
- O-Succinyl-L-homoserine <=> L-Homocysteine. O-Succinyl-L-homoserine + Hydrogen sulfide <=> L-Homocysteine + Succinate (R01288, EC 2.5.1.48). Catalysed by cystathionine gamma-synthase: metB.
- (Indol-3-yl)acetamide <=> Indole-3-acetate. (Indol-3-yl)acetamide + H2O <=> Indole-3-acetate + Ammonia (R03096, EC 3.5.1.4). Catalysed by amidase: IFJ75_10235.
- Formylanthranilate <=> Anthranilate. Formylanthranilate + H2O <=> Formate + Anthranilate (R00988, EC 3.5.1.9). Catalysed by arylformamidase: IFJ75_19445.
- 3-Hydroxyanthranilate <=> Cinnavalininate. 2 3-Hydroxyanthranilate + 4 Oxygen <=> Cinnavalininate + 2 Superoxide + 2 Hydrogen peroxide + 2 H+ (R02670, EC 1.11.1.21, 1.11.1.6). Catalysed by catalase: IFJ75_04865, IFJ75_13365; catalase-peroxidase: katG.
- Nicotinate D-ribonucleotide <=> Deamino-NAD+. Deamino-NAD+ + H2O <=> AMP + Nicotinate D-ribonucleotide (R03004, EC 3.6.1.22, 3.6.1.9). Catalysed by NAD+ diphosphatase: nudC (IFJ75_14760); nucleoside triphosphate diphosphatase: mazG.
- Nicotinate D-ribonucleotide <=> Nicotinate D-ribonucleoside. Nicotinate D-ribonucleotide + H2O <=> Nicotinate D-ribonucleoside + Orthophosphate (R03346, EC 3.1.3.5). Catalysed by 5'/3'-nucleotidase: surE.
- NAD+ <=> NADP+. ATP + NAD+ <=> ADP + NADP+ (R00104, EC 2.7.1.23). Catalysed by NAD+ kinase: IFJ75_03845.
- NAD+ <=> Nicotinamide. NAD+ + Histone N6-acetyl-L-lysine + H2O <=> Nicotinamide + Histone-L-lysine + O-Acetyl-ADP-ribose + H+ (R10633, EC 2.3.1.286). Catalysed by NAD-dependent protein deacetylase/lipoamidase: IFJ75_00710.
- NAD+ <=> Nicotinamide. NAD+ + Protein N6-acetyl-L-lysine + H2O <=> Nicotinamide + Protein lysine + O-Acetyl-ADP-ribose + H+ (R10634, EC 2.3.1.286). Catalysed by NAD-dependent protein deacetylase/lipoamidase: IFJ75_00710.
- NAD+ <=> NADP+. NADPH + NAD+ + H+ <=> NADP+ + NADH + H+ (R13176, EC 7.1.1.1). Catalysed by proton-translocating NAD(P)+ transhydrogenase subunit alpha: IFJ75_09475, IFJ75_09480; proton-translocating NAD(P)+ transhydrogenase subunit beta: IFJ75_09500.
- dGDP <=> dGTP. dGTP + Pyruvate <=> dGDP + Phosphoenolpyruvate (R01858, EC 2.7.1.40). Catalysed by pyruvate kinase: pyk.
- dGDP <=> dGMP. ATP + dGMP <=> ADP + dGDP (R02090, EC 2.7.4.8). Catalysed by guanylate kinase: gmk.
- dCDP <=> dCMP. ATP + dCMP <=> ADP + dCDP (R01665, EC 2.7.4.25). Catalysed by CMP/dCMP kinase: IFJ75_18140.
- Links Enzyme N6-(lipoyl)lysine + 4-Methyl-2-oxopentanoate and [Dihydrolipoyllysine-residue (2-methylpropanoyl)transferase] S-(3-methylbutanoyl)dihydrolipoyllysine. 4-Methyl-2-oxopentanoate + Enzyme N6-(lipoyl)lysine <=> [Dihydrolipoyllysine-residue (2-methylpropanoyl)transferase] S-(3-methylbutanoyl)dihydrolipoyllysine + CO2 (R01702, EC 1.2.4.4). Catalysed by 2-oxoisovalerate dehydrogenase E1 component subunit alpha: IFJ75_14845; 2-oxoisovalerate dehydrogenase E1 component subunit beta: IFJ75_14840.
- L-Alanine <=> D-Alanine (R00401, EC 5.1.1.1). Catalysed by alanine racemase: alr (IFJ75_08935).
- 4-Guanidinobutanamide <=> 4-Guanidinobutanoate. 4-Guanidinobutanamide + H2O <=> 4-Guanidinobutanoate + Ammonia (R03180, EC 3.5.1.4). Catalysed by amidase: IFJ75_10235.
- D-Arginine <=> 5-Guanidino-2-oxopentanoate. D-Arginine + 2-Oxo acid <=> 5-Guanidino-2-oxopentanoate + D-Amino acid (R02924, EC 2.6.1.21). Catalysed by D-alanine transaminase: IFJ75_07735.
- Indole <=> L-Tryptophan. L-Serine + Indole <=> L-Tryptophan + H2O (R00674, EC 4.2.1.20). Catalysed by tryptophan synthase alpha chain: IFJ75_14040; tryptophan synthase beta chain: trpB.
- 3-Dehydroshikimate <=> Shikimate. Shikimate + NAD+ <=> 3-Dehydroshikimate + NADH + H+ (R06847, EC 1.1.1.24). Catalysed by quinate/shikimate dehydrogenase (NAD+): IFJ75_11145.
- Pyridoxal phosphate <=> Pyridoxamine phosphate. Pyridoxamine phosphate + H2O + Oxygen <=> Pyridoxal phosphate + Ammonia + Hydrogen peroxide (R00277, EC 1.4.3.5). Catalysed by pyridoxamine 5'-phosphate oxidase: pdxH.
- D-Glucono-1,5-lactone <=> D-Glucose. D-Glucose + Ubiquinone <=> D-Glucono-1,5-lactone + Ubiquinol (R06620, EC 1.1.5.2). Catalysed by quinoprotein glucose dehydrogenase: IFJ75_12320.
- 2-Dehydro-3-deoxy-D-gluconate <=> (4S)-4,6-Dihydroxy-2,5-dioxohexanoate. 2-Dehydro-3-deoxy-D-gluconate + NAD+ <=> (4S)-4,6-Dihydroxy-2,5-dioxohexanoate + NADH + H+ (R01542, EC 1.1.1.127). Catalysed by 2-dehydro-3-deoxy-D-gluconate 5-dehydrogenase: kduD (IFJ75_02970).
- O-Phospho-L-serine <=> L-Cysteine. O-Phospho-L-serine + Hydrogen sulfide <=> L-Cysteine + Orthophosphate (R07274, EC 2.5.1.47). Catalysed by cysteine synthase: cysK, IFJ75_03380.
- Tryptamine <=> Indole-3-acetaldehyde. Tryptamine + H2O + Oxygen <=> Indole-3-acetaldehyde + Ammonia + Hydrogen peroxide (R02173, EC 1.4.3.4). Catalysed by monoamine oxidase: IFJ75_01810, IFJ75_17490.
- dTTP <=> dTMP. dTTP + H2O <=> dTMP + Diphosphate (R11323, EC 3.6.1.9, 3.6.1.-). Catalysed by nucleoside triphosphate diphosphatase: mazG; nucleoside triphosphate pyrophosphatase: maf, IFJ75_17135.
- Thymidine <=> dTMP. dTMP + H2O <=> Thymidine + Orthophosphate (R01569, EC 3.1.3.5, 3.1.3.89). Catalysed by 5'/3'-nucleotidase: surE; 5'-nucleotidase: IFJ75_10945.
- Pimeloyl-CoA <=> 6-Carboxyhex-2-enoyl-CoA. Pimeloyl-CoA + NAD+ <=> 6-Carboxyhex-2-enoyl-CoA + NADH + H+ (R05311, EC 1.3.1.62). Catalysed by pimeloyl-CoA dehydrogenase large subunit: IFJ75_10180; pimeloyl-CoA dehydrogenase small subunit: IFJ75_10185.
- 3-Hydroxypimeloyl-CoA <=> 3-Oxopimeloyl-CoA. 3-Hydroxypimeloyl-CoA + NAD+ <=> 3-Oxopimeloyl-CoA + NADH + H+ (R05305, EC 1.1.1.35). Catalysed by 3-hydroxyacyl-CoA dehydrogenase / enoyl-CoA hydratase / 3-hydroxybutyryl-CoA epimerase: IFJ75_14875.
- 3-Oxopimeloyl-CoA <=> Glutaryl-CoA. 3-Oxopimeloyl-CoA + CoA <=> Glutaryl-CoA + Acetyl-CoA (R05586, EC 2.3.1.16). Catalysed by acetyl-CoA acyltransferase: IFJ75_15520.
- Biotin <=> Biotinyl-5'-AMP. ATP + Biotin <=> Diphosphate + Biotinyl-5'-AMP (R01074, EC 6.3.4.15). Catalysed by BirA family transcriptional regulator, biotin operon repressor / biotin---[acetyl-CoA-carboxylase] ligase: IFJ75_07560.
- Biotinyl-5'-AMP <=> Holo-[carboxylase]. Biotinyl-5'-AMP + Apo-[carboxylase] <=> AMP + Holo-[carboxylase] (R05145, EC 6.3.4.15). Catalysed by BirA family transcriptional regulator, biotin operon repressor / biotin---[acetyl-CoA-carboxylase] ligase: IFJ75_07560.
- HCO3- <=> CO2. HCO3- + H+ <=> CO2 + H2O (R10092, EC 4.2.1.1). Catalysed by carbonic anhydrase: IFJ75_05850, IFJ75_13820.
- Starch <=> alpha-D-Glucose. Starch + H2O <=> D-Glucose + Starch (R01790, EC 3.2.1.3). Catalysed by glucoamylase: IFJ75_05040.
- Maltose <=> D-Glucose. Maltose + H2O <=> 2 D-Glucose (R00028, EC 3.2.1.20). Catalysed by alpha-glucosidase: IFJ75_05055, IFJ75_05065.
- Tetrahydrobiopterin <=> 4a-Hydroxytetrahydrobiopterin. L-Phenylalanine + Tetrahydrobiopterin + Oxygen <=> L-Tyrosine + 4a-Hydroxytetrahydrobiopterin (R07211, EC 1.14.16.1). Catalysed by phenylalanine-4-hydroxylase: IFJ75_03470.
- 4a-Hydroxytetrahydrobiopterin <=> Dihydrobiopterin. 4a-Hydroxytetrahydrobiopterin <=> Dihydrobiopterin + H2O (R04734, EC 4.2.1.96). Catalysed by 4a-hydroxytetrahydrobiopterin dehydratase: IFJ75_14515.
- Tetrahydrobiopterin <=> 7,8-Dihydrobiopterin. Tetrahydrobiopterin + NADP+ <=> 7,8-Dihydrobiopterin + NADPH + H+ (R11765, EC 1.5.1.3). Catalysed by dihydrofolate reductase: IFJ75_07305.
- Naringenin <=> Naringenin 7-O-beta-D-glucoside. Naringenin 7-O-beta-D-glucoside + H2O <=> Naringenin + beta-D-Glucose (R13081, EC 3.2.1.21). Catalysed by beta-glucosidase: IFJ75_05090, IFJ75_05105, bglX, IFJ75_12700; beta-glucosidase: IFJ75_06465, IFJ75_10065.
- Tyramine <=> 4-Hydroxyphenylacetaldehyde. Tyramine + H2O + Oxygen <=> 4-Hydroxyphenylacetaldehyde + Ammonia + Hydrogen peroxide (R02382, EC 1.4.3.4). Catalysed by monoamine oxidase: IFJ75_01810, IFJ75_17490.
- (S)-4-Hydroxymandelonitrile <=> Dhurrin. Dhurrin + H2O <=> (S)-4-Hydroxymandelonitrile + beta-D-Glucose (R10035, EC 3.2.1.21). Catalysed by beta-glucosidase: IFJ75_05090, IFJ75_05105, bglX, IFJ75_12700; beta-glucosidase: IFJ75_06465, IFJ75_10065.
- Galactosylceramide <=> Sulfatide. Sulfatide + H2O <=> Galactosylceramide + Sulfate (R04856, EC 3.1.6.1). Catalysed by arylsulfatase: IFJ75_05820, IFJ75_13165.
- Reduced FMN <=> Prenylated FMNH2. Dimethylallyl phosphate + Reduced FMN <=> Prenylated FMNH2 + Orthophosphate (R11225, EC 2.5.1.129). Catalysed by flavin prenyltransferase: IFJ75_02305.
- 2-Hydroxy-5-carboxymethylmuconate semialdehyde <=> 5-Carboxymethyl-2-hydroxymuconate. 2-Hydroxy-5-carboxymethylmuconate semialdehyde + NADP+ + H2O <=> 5-Carboxymethyl-2-hydroxymuconate + NADPH + H+ (R04419, EC 1.1.1.312). Catalysed by 2-hydroxy-4-carboxymuconate semialdehyde hemiacetal dehydrogenase: IFJ75_11170.
- S-(Hydroxymethyl)glutathione <=> S-Formylglutathione. S-(Hydroxymethyl)glutathione + NAD+ <=> S-Formylglutathione + NADH + H+ (R06983, EC 1.1.1.284). Catalysed by S-(hydroxymethyl)glutathione dehydrogenase / alcohol dehydrogenase: IFJ75_00715.
- S-Formylglutathione <=> Formate. S-Formylglutathione + H2O <=> Formate + Glutathione (R00527, EC 3.1.2.12). Catalysed by S-formylglutathione hydrolase: fghA (IFJ75_00725).
- Ureidoacrylate <=> Aminoacrylate. Ureidoacrylate + H2O <=> Aminoacrylate + Carbamate (R09980, EC 3.5.1.110). Catalysed by ureidoacrylate peracid hydrolase: rutB.
- Dopamine <=> 3,4-Dihydroxyphenylacetaldehyde. Dopamine + H2O + Oxygen <=> 3,4-Dihydroxyphenylacetaldehyde + Ammonia + Hydrogen peroxide (R04300, EC 1.4.3.4). Catalysed by monoamine oxidase: IFJ75_01810, IFJ75_17490.
- 3-Methoxytyramine <=> 3-Methoxy-4-hydroxyphenylacetaldehyde. 3-Methoxytyramine + H2O + Oxygen <=> 3-Methoxy-4-hydroxyphenylacetaldehyde + Hydrogen peroxide + Ammonia (R04890, EC 1.4.3.4). Catalysed by monoamine oxidase: IFJ75_01810, IFJ75_17490.
- Propanoate <=> Propanoyl-CoA. ATP + Propanoate + CoA <=> AMP + Diphosphate + Propanoyl-CoA (R00925, EC 6.2.1.1). Catalysed by acetyl-CoA synthetase: acs.
- myo-Inositol 4-phosphate <=> myo-Inositol. myo-Inositol 4-phosphate + H2O <=> myo-Inositol + Orthophosphate (R01186, EC 3.1.3.25). Catalysed by myo-inositol-1(or 4)-monophosphatase: IFJ75_09695, IFJ75_10545.
- Agmatine <=> N-Carbamoylputrescine. Agmatine + H2O <=> N-Carbamoylputrescine + Ammonia (R01416, EC 3.5.3.12). Catalysed by agmatine deiminase: IFJ75_15600.
- N-Carbamoylputrescine <=> Putrescine. N-Carbamoylputrescine + H2O <=> Putrescine + CO2 + Ammonia (R01152, EC 3.5.1.53). Catalysed by N-carbamoylputrescine amidase: aguB (IFJ75_15595).
- Agmatine <=> N1-[(S)-3-amino-3-carboxypropyl]agmatine. N1-[(S)-3-amino-3-carboxypropyl]agmatine + NADP+ + H2O <=> Agmatine + L-Aspartate 4-semialdehyde + NADPH + H+ (R13291, EC 1.5.1.55). Catalysed by carboxyaminopropylagmatine dehydrogenase: IFJ75_03010.
- N1-[(S)-3-amino-3-carboxypropyl]agmatine <=> N1-(3-Aminopropyl)agmatine. N1-[(S)-3-amino-3-carboxypropyl]agmatine <=> N1-(3-Aminopropyl)agmatine + CO2 (R13284, EC 4.1.1.127). Catalysed by carboxyaminopropylagmatine decarboxylase: IFJ75_03005.
- 5-Hydroxy-N-formylkynurenine <=> 5-Hydroxykynurenine. 5-Hydroxy-N-formylkynurenine + H2O <=> 5-Hydroxykynurenine + Formate (R04911, EC 3.5.1.9). Catalysed by arylformamidase: IFJ75_19445.
- L-Noradrenaline <=> 3,4-Dihydroxymandelaldehyde. L-Noradrenaline + H2O + Oxygen <=> 3,4-Dihydroxymandelaldehyde + Ammonia + Hydrogen peroxide (R02532, EC 1.4.3.4). Catalysed by monoamine oxidase: IFJ75_01810, IFJ75_17490.
- 3,4-Dihydroxymandelaldehyde <=> L-Adrenaline. L-Adrenaline + H2O + Oxygen <=> 3,4-Dihydroxymandelaldehyde + Methylamine + Hydrogen peroxide (R02919, EC 1.4.3.4). Catalysed by monoamine oxidase: IFJ75_01810, IFJ75_17490.
- L-Metanephrine <=> 3-Methoxy-4-hydroxyphenylglycolaldehyde. L-Metanephrine + H2O + Oxygen <=> 3-Methoxy-4-hydroxyphenylglycolaldehyde + Hydrogen peroxide + Methylamine (R04894, EC 1.4.3.4). Catalysed by monoamine oxidase: IFJ75_01810, IFJ75_17490.
- 3,4-Dihydroxymandelaldehyde <=> 3,4-Dihydroxyphenylethyleneglycol. 3,4-Dihydroxyphenylethyleneglycol + NAD+ <=> 3,4-Dihydroxymandelaldehyde + NADH + H+ (R04880, EC 1.1.1.1). Catalysed by S-(hydroxymethyl)glutathione dehydrogenase / alcohol dehydrogenase: IFJ75_00715.
- L-Normetanephrine <=> 3-Methoxy-4-hydroxyphenylglycolaldehyde. L-Normetanephrine + H2O + Oxygen <=> 3-Methoxy-4-hydroxyphenylglycolaldehyde + Ammonia + Hydrogen peroxide (R04893, EC 1.4.3.4). Catalysed by monoamine oxidase: IFJ75_01810, IFJ75_17490.
- Creatinine <=> Creatine. Creatinine + H2O <=> Creatine (R01884, EC 3.5.2.10). Catalysed by creatinine amidohydrolase: IFJ75_17495.
- L-Glutamate 5-semialdehyde <=> L-Glutamate. L-Glutamate 5-semialdehyde + NAD+ + H2O <=> L-Glutamate + NADH + H+ (R00245, EC 1.2.1.88). Catalysed by RHH-type transcriptional regulator, proline utilization regulon repressor / proline dehydrogenase / delta 1-pyrroline-5-carboxylate dehydrogenase: putA.
- 3'-Phosphoadenylyl sulfate <=> Adenylyl sulfate. 3'-Phosphoadenylyl sulfate + H2O <=> Adenylyl sulfate + Orthophosphate (R00508, EC 3.1.3.7). Catalysed by 3'(2'), 5'-bisphosphate nucleotidase: cysQ (IFJ75_01015).
- Parapyruvate <=> Pyruvate. Parapyruvate <=> 2 Pyruvate (R00008, EC 4.1.3.17). Catalysed by 4-hydroxy-4-methyl-2-oxoglutarate aldolase: ligK (IFJ75_11200).
- Galactitol <=> D-Tagatose. Galactitol + NAD+ <=> D-Tagatose + NADH + H+ (R02928, EC 1.1.1.16). Catalysed by galactitol 2-dehydrogenase / sorbitol dehydrogenase: IFJ75_10965.
- UDP-L-arabinose <=> UDP-L-arabinofuranose (R09009, EC 5.4.99.9). Catalysed by UDP-galactopyranose mutase: glf.
- Lactose <=> alpha-D-Glucose + D-Galactose. Lactose + H2O <=> alpha-D-Glucose + D-Galactose (R01678, EC 3.2.1.23). Catalysed by beta-galactosidase: IFJ75_11130.
- sn-Glycerol 3-phosphate <=> Glycerone phosphate. sn-Glycerol 3-phosphate + NAD+ <=> Glycerone phosphate + NADH + H+ (R00842, EC 1.1.1.94). Catalysed by glycerol-3-phosphate dehydrogenase (NAD(P)+): IFJ75_17515.
- sn-Glycerol 3-phosphate <=> Glycerone phosphate. sn-Glycerol 3-phosphate + NADP+ <=> Glycerone phosphate + NADPH + H+ (R00844, EC 1.1.1.94). Catalysed by glycerol-3-phosphate dehydrogenase (NAD(P)+): IFJ75_17515.
- sn-Glycerol 3-phosphate <=> Glycerol. ATP + Glycerol <=> ADP + sn-Glycerol 3-phosphate (R00847, EC 2.7.1.30). Catalysed by glycerol kinase: glpK (IFJ75_17180).
- sn-Glycerol 3-phosphate <=> 1-Acyl-sn-glycerol 3-phosphate. Acyl phosphate + sn-Glycerol 3-phosphate <=> 1-Acyl-sn-glycerol 3-phosphate + Orthophosphate (R12241, EC 2.3.1.275). Catalysed by acyl phosphate:glycerol-3-phosphate acyltransferase: plsY (IFJ75_06420).
- 5-Dehydro-4-deoxy-D-glucuronate <=> (4S)-4,6-Dihydroxy-2,5-dioxohexanoate (R04383, EC 5.3.1.17). Catalysed by 4-deoxy-L-threo-5-hexosulose-uronate ketol-isomerase: kduI (IFJ75_02975).
- CDP-diacylglycerol <=> Phosphatidylglycerophosphate. CDP-diacylglycerol + sn-Glycerol 3-phosphate <=> CMP + Phosphatidylglycerophosphate (R01801, EC 2.7.8.5). Catalysed by CDP-diacylglycerol---glycerol-3-phosphate 3-phosphatidyltransferase: pgsA (IFJ75_13815).
- D-Glucose 6-phosphate <=> D-Glucose. ATP + D-Glucose <=> ADP + D-Glucose 6-phosphate (R00299, EC 2.7.1.2). Catalysed by glucokinase: glk.
